Metabolic pathways - Leopardus geoffroyi (Geoffroy's cat) (part 9 of 13)
KEGG pathway lgf01100
Organism: Leopardus geoffroyi (Geoffroy's cat) (Eukaryotes > Animals > Mammals > Carnivora)
The steps and any description are KEGG's general ones. This genome's genes are matched to them by orthology.

Further reactions
- Hydroxyproline <=> L-1-Pyrroline-3-hydroxy-5-carboxylate. Hydroxyproline + Quinone <=> L-1-Pyrroline-3-hydroxy-5-carboxylate + Hydroquinone (R03295, EC 1.5.5.3). Catalysed by hydroxyproline dehydrogenase: PRODH2 (123578255).
- alpha-D-Ribose 1-phosphate <=> D-Ribose 5-phosphate (R01057, EC 5.4.2.2, 5.4.2.7). Catalysed by phosphoglucomutase: PGM1; phosphoglucomutase / phosphopentomutase: PGM2.
- UMP <=> UTP. UTP + H2O <=> UMP + Diphosphate (R00662, EC 3.6.1.9, 3.6.1.-). Catalysed by ectonucleotide pyrophosphatase/phosphodiesterase family member 1/3: ENPP3, ENPP1; putative bifunctional nucleoside triphosphate pyrophosphatase / methyltransferase: ASMTL.
- UMP <=> Uridine. UMP + H2O <=> Uridine + Orthophosphate (R00963, EC 3.1.3.5). Catalysed by 5'-nucleotidase: NT5C2, NT5DC4, NT5C1B, NT5C1A, NT5M, NT5C; 5'-nucleotidase: NT5E.
- UMP <=> Uridine. UTP + Uridine <=> UDP + UMP (R00967). Catalysed by uridine kinase: UCKL1, UCK2, UCK1.
- UMP <=> Uridine. GTP + Uridine <=> GDP + UMP (R00968, EC 2.7.1.48). Catalysed by uridine kinase: UCKL1, UCK2, UCK1.
- UMP <=> Uridine. ITP + Uridine <=> IDP + UMP (R00970). Catalysed by uridine kinase: UCKL1, UCK2, UCK1.
- UMP <=> Uridine. dGTP + Uridine <=> dGDP + UMP (R01880). Catalysed by uridine kinase: UCKL1, UCK2, UCK1.
- UMP <=> Uridine. dTTP + Uridine <=> dTDP + UMP (R02097). Catalysed by uridine kinase: UCKL1, UCK2, UCK1.
- UMP <=> Uridine. dCTP + Uridine <=> dCDP + UMP (R02327). Catalysed by uridine kinase: UCKL1, UCK2, UCK1.
- UMP <=> Uridine. dUTP + Uridine <=> dUDP + UMP (R02332). Catalysed by uridine kinase: UCKL1, UCK2, UCK1.
- Riboflavin <=> FMN. FMN + H2O <=> Riboflavin + Orthophosphate (R00548, EC 3.1.3.2). Catalysed by tartrate-resistant acid phosphatase type 5: ACP5 (123605320); lysosomal acid phosphatase: ACP2 (123601658).
- FAD <=> FMN. FAD + H2O <=> AMP + FMN (R00160, EC 3.6.1.9). Catalysed by ectonucleotide pyrophosphatase/phosphodiesterase family member 1/3: ENPP3, ENPP1.
- Thiamin diphosphate <=> Thiamin monophosphate. Thiamin diphosphate + H2O <=> Thiamin monophosphate + Orthophosphate (R00615, EC 3.6.1.15). Catalysed by nucleoside-triphosphatase: NTPCR, 123608607.
- Thiamin diphosphate <=> Thiamin triphosphate. Thiamin triphosphate + H2O <=> Thiamin diphosphate + Orthophosphate (R00618, EC 3.6.1.28). Catalysed by thiamine-triphosphatase: THTPA (123583417).
- Thiamin diphosphate <=> Thiamin triphosphate. Thiamin diphosphate + ADP <=> Thiamin triphosphate + AMP (R11319, EC 2.7.4.3). Catalysed by adenylate kinase: AK7, AK8, AK1, AK2, AK4, AK5, 123605190.
- 1-Phosphatidyl-D-myo-inositol <=> Inositol 1-phosphate. 1-Phosphatidyl-D-myo-inositol + H2O <=> Inositol 1-phosphate + 1,2-Diacyl-sn-glycerol (R03332, EC 3.1.4.11). Catalysed by phosphatidylinositol phospholipase C, gamma-1: PLCG1; phosphatidylinositol phospholipase C, delta: PLCD1, PLCD4, PLCD3; phosphatidylinositol phospholipase C, beta: PLCB1, PLCB4, PLCB2, PLCB3; phosphatidylinositol phospholipase C, gamma-2: PLCG2; phosphatidylinositol phospholipase C, epsilon: PLCE1; phosphatidylinositol phospholipase C, zeta: PLCZ1; phosphatidylinositol phospholipase C, eta: PLCH2, PLCH1.
- Inositol 1-phosphate <=> myo-Inositol. Inositol 1-phosphate + H2O <=> myo-Inositol + Orthophosphate (R01185, EC 3.1.3.25). Catalysed by myo-inositol-1(or 4)-monophosphatase: IMPA1, IMPA2.
- myo-Inositol + CDP-diacylglycerol <=> 1-Phosphatidyl-D-myo-inositol. CDP-diacylglycerol + myo-Inositol <=> CMP + 1-Phosphatidyl-D-myo-inositol (R01802, EC 2.7.8.11). Catalysed by CDP-diacylglycerol--inositol 3-phosphatidyltransferase: CDIPT (123588989).
- 1-Phosphatidyl-D-myo-inositol <=> 1-Phosphatidyl-1D-myo-inositol 3-phosphate. ATP + 1-Phosphatidyl-D-myo-inositol <=> ADP + 1-Phosphatidyl-1D-myo-inositol 3-phosphate (R03362, EC 2.7.1.137, 2.7.1.154). Catalysed by phosphatidylinositol 3-kinase: PIK3C3 (123588445); phosphatidylinositol-4-phosphate 3-kinase: PIK3C2B (123586830), PIK3C2G (123590451), PIK3C2A (123601432).
- 1-Phosphatidyl-D-myo-inositol <=> 1-Phosphatidyl-1D-myo-inositol 3-phosphate. 1-Phosphatidyl-1D-myo-inositol 3-phosphate + H2O <=> 1-Phosphatidyl-D-myo-inositol + Orthophosphate (R03363, EC 3.1.3.64, 3.1.3.67). Catalysed by myotubularin: MTM1 (123595380); phosphatidylinositol-3,4,5-trisphosphate 3-phosphatase and dual-specificity protein phosphatase PTEN: PTEN (123577340).
- 1-Phosphatidyl-D-myo-inositol <=> 1-Phosphatidyl-1D-myo-inositol 4-phosphate. 1-Phosphatidyl-1D-myo-inositol 4-phosphate + H2O <=> 1-Phosphatidyl-D-myo-inositol + Orthophosphate (R11680, EC 3.1.3.-). Catalysed by phosphatidylinositol 4-phosphatase: SACM1L (123605561); phosphatidylinositol 4-phosphatase: INPP5F (123577159).
- 1-Phosphatidyl-1D-myo-inositol 4-phosphate <=> 1-Phosphatidyl-D-myo-inositol 4,5-bisphosphate. 1-Phosphatidyl-D-myo-inositol 4,5-bisphosphate + H2O <=> 1-Phosphatidyl-1D-myo-inositol 4-phosphate + Orthophosphate (R04404, EC 3.1.3.36). Catalysed by inositol polyphosphate 5-phosphatase INPP5B/F: OCRL (123594047), INPP5B (123597638); inositol polyphosphate 5-phosphatase INPP5E: INPP5E (123592637); synaptojanin: SYNJ1 (123575891), SYNJ2 (123609226).
- 1-Phosphatidyl-1D-myo-inositol 4-phosphate <=> 1-Phosphatidyl-1D-myo-inositol 3,4-bisphosphate. ATP + 1-Phosphatidyl-1D-myo-inositol 4-phosphate <=> ADP + 1-Phosphatidyl-1D-myo-inositol 3,4-bisphosphate (R05795, EC 2.7.1.154). Catalysed by phosphatidylinositol-4-phosphate 3-kinase: PIK3C2B, PIK3C2G, PIK3C2A.
- 1-Phosphatidyl-1D-myo-inositol 3,4-bisphosphate <=> 1-Phosphatidyl-1D-myo-inositol 3-phosphate. 1-Phosphatidyl-1D-myo-inositol 3,4-bisphosphate + H2O <=> 1-Phosphatidyl-1D-myo-inositol 3-phosphate + Orthophosphate (R07299, EC 3.1.3.66). Catalysed by inositol polyphosphate-4-phosphatase: INPP4A, INPP4B.
- (GlcN)1 (Ino-P)1 <=> 6-(alpha-D-glucosaminyl)-1D-myo-inositol. G00144 + H2O <=> 6-(alpha-D-glucosaminyl)-1D-myo-inositol + Phosphatidate (R06623, EC 3.1.4.50). Catalysed by glycosylphosphatidylinositol phospholipase D: GPLD1 (123607946).
- (GlcN)1 (Ino(acyl)-P)1 (Man)3 (EtN)1 (P)1 <=> (GlcN)1 (Ino(acyl)-P)1 (Man)4 (EtN)1 (P)1. Dolichyl phosphate D-mannose + G00149 <=> Dolichyl phosphate + G00140 (R07129, EC 2.4.1.-). Catalysed by GPI mannosyltransferase 4: PIGZ (123611034).
- (GlcN)1 (Ino(acyl)-P)1 (Man)4 (EtN)1 (P)1 <=> (GlcN)1 (Ino(acyl)-P)1 (Man)4 (EtN)2 (P)2. Phosphatidylethanolamine + G00140 <=> 1,2-Diacyl-sn-glycerol + G00141 (R05923, EC 2.7.-.-). Catalysed by GPI ethanolamine phosphate transferase 2/3 subunit F: PIGF; GPI ethanolamine phosphate transferase 3 subunit O: PIGO.
- (GlcN)1 (Ino(acyl)-P)1 (Man)4 (EtN)2 (P)2 <=> (GlcN)1 (Ino(acyl)-P)1 (Man)4 (EtN)3 (P)3. Phosphatidylethanolamine + G00141 <=> 1,2-Diacyl-sn-glycerol + G00151 (R05924, EC 2.7.-.-). Catalysed by GPI ethanolamine phosphate transferase 2/3 subunit F: PIGF; ethanolamine phosphate transferase 2 subunit G: PIGG.
- Menaquinone <=> Menaquinol. Menaquinone + H+ + NADH <=> Menaquinol + NAD+ (R02964, EC 1.6.5.2). Catalysed by NAD(P)H dehydrogenase (quinone): NQO1 (123579382).
- 2-Polyprenyl-6-methoxyphenol <=> 2-Polyprenyl-6-methoxy-1,4-benzoquinone. 2-Polyprenyl-6-methoxyphenol + Oxygen <=> 2-Polyprenyl-6-methoxy-1,4-benzoquinone + H2O (R08773, EC 1.14.13.-). Catalysed by 4-hydroxy-3-polyprenylbenzoate 5-hydroxylase / 2-methoxy-6-polyprenylphenol 4-hydroxylase: COQ6.
- 2-Polyprenyl-6-methoxy-1,4-benzoquinone <=> 2-Polyprenyl-3-methyl-6-methoxy-1,4-benzoquinone. 2-Polyprenyl-6-methoxy-1,4-benzoquinone + S-Adenosyl-L-methionine <=> 2-Polyprenyl-3-methyl-6-methoxy-1,4-benzoquinone + S-Adenosyl-L-homocysteine (R08774). Catalysed by 2-methoxy-6-polyprenyl-1,4-benzoquinol methylase: COQ5.
- L-Homocysteine <=> L-Methionine. S-Methyl-L-methionine + L-Homocysteine <=> 2 L-Methionine (R11063, EC 2.1.1.10). Catalysed by homocysteine S-methyltransferase: BHMT2 (123607379).
- UDP-glucose <=> D-Glucose 1-phosphate. UDP-glucose + H2O <=> UMP + D-Glucose 1-phosphate (R00287, EC 3.6.1.9). Catalysed by ectonucleotide pyrophosphatase/phosphodiesterase family member 1/3: ENPP3, ENPP1.
- Sucrose <=> D-Glucose + D-Fructose. Sucrose + H2O <=> D-Fructose + D-Glucose (R00801, EC 3.2.1.10, 3.2.1.20, 3.2.1.48). Catalysed by sucrase-isomaltase: SI; maltase-glucoamylase: 123606991, MGAM; lysosomal alpha-glucosidase: GAA (123604097); neutral alpha-glucosidase C: GANC (123581924).
- D-Glucose 1-phosphate <=> alpha-D-Glucose 1,6-bisphosphate. 3-Phospho-D-glyceroyl phosphate + D-Glucose 1-phosphate <=> 3-Phospho-D-glycerate + alpha-D-Glucose 1,6-bisphosphate (R01660, EC 2.7.1.106). Catalysed by glucose-1,6-bisphosphate synthase: PGM2L1 (123601176).
- alpha,alpha-Trehalose <=> D-Glucose. alpha,alpha-Trehalose + H2O <=> 2 D-Glucose (R00010, EC 3.2.1.28). Catalysed by alpha,alpha-trehalase: TREH (123602205).
- Cellobiose <=> D-Glucose. Cellobiose + H2O <=> 2 D-Glucose (R00306, EC 3.2.1.21). Catalysed by beta-glucosidase: 123596119.
- Cellodextrin <=> Cellobiose. Cellodextrin + (n-2) H2O <=> (n-2) D-Glucose + Cellobiose (R02887, EC 3.2.1.21). Catalysed by beta-glucosidase: 123596119.
- beta-D-Glucoside <=> D-Glucose. beta-D-Glucoside + H2O <=> D-Glucose + ROH (R03527, EC 3.2.1.21). Catalysed by beta-glucosidase: 123596119.
- D-Glucuronolactone <=> D-Glucarate. D-Glucuronolactone + NAD+ + 2 H2O <=> D-Glucarate + NADH + H+ (R02957, EC 1.2.1.3). Catalysed by aldehyde dehydrogenase (NAD+): ALDH16A1, ALDH2, ALDH1B1, ALDH3A2; aldehyde dehydrogenase family 9 member A1: ALDH9A1; aldehyde dehydrogenase family 7 member A1: ALDH7A1.
- L-Arabitol <=> L-Arabinose. L-Arabitol + NAD+ <=> L-Arabinose + NADH + H+ (R01758, EC 1.1.1.21). Catalysed by aldehyde reductase: AKR1B1 (123606900).
- L-Arabitol <=> L-Arabinose. L-Arabitol + NADP+ <=> L-Arabinose + NADPH + H+ (R01759, EC 1.1.1.21). Catalysed by aldehyde reductase: AKR1B1.
- (GlcNAc)3 (Man)3 (Asn)1 <=> (GlcNAc)3 (LFuc)1 (Man)3 (Asn)1. GDP-L-fucose + G00014 <=> GDP + G10770 (R09319, EC 2.4.1.68). Catalysed by glycoprotein 6-alpha-L-fucosyltransferase: FUT8.
- (Gal)1 (GlcNAc)3 (LFuc)1 (Man)3 (Asn)1 <=> (Gal)1 (GlcNAc)2 (LFuc)1 (Man)3 (Asn)1. G13057 + H2O <=> N-Acetyl-D-glucosamine + G13058 (R09323, EC 3.2.1.52). Catalysed by hexosaminidase: HEXD (123604177).
- Indole-3-acetaldehyde <=> Indole-3-acetate. Indole-3-acetaldehyde + NAD+ + H2O <=> Indole-3-acetate + NADH + H+ (R02678, EC 1.2.1.3). Catalysed by aldehyde dehydrogenase (NAD+): ALDH16A1, ALDH2, ALDH1B1, ALDH3A2; aldehyde dehydrogenase family 9 member A1: ALDH9A1; aldehyde dehydrogenase family 7 member A1: ALDH7A1.
- L-Tryptophan <=> Indolepyruvate. L-Tryptophan + H2O + Oxygen <=> Indolepyruvate + Ammonia + Hydrogen peroxide (R00677, EC 1.4.3.2). Catalysed by L-amino-acid oxidase: IL4I1, 123596785.
- 3,4-Dihydroxyphenylacetaldehyde <=> 3,4-Dihydroxyphenylacetate. 3,4-Dihydroxyphenylacetaldehyde + NAD+ + H2O <=> 3,4-Dihydroxyphenylacetate + NADH + H+ (R03300, EC 1.2.1.5). Catalysed by aldehyde dehydrogenase (NAD(P)+): 123602016, ALDH3B1, ALDH3A1.
- 3,4-Dihydroxyphenylacetaldehyde <=> 3,4-Dihydroxyphenylacetate. 3,4-Dihydroxyphenylacetaldehyde + NADP+ + H2O <=> 3,4-Dihydroxyphenylacetate + NADPH + H+ (R03302, EC 1.2.1.5). Catalysed by aldehyde dehydrogenase (NAD(P)+): 123602016, ALDH3B1, ALDH3A1.
- L-Formylkynurenine <=> Formylanthranilate. L-Formylkynurenine + H2O <=> Formylanthranilate + L-Alanine (R03936, EC 3.7.1.3). Catalysed by kynureninase: KYNU.
- Formylanthranilate <=> Anthranilate. Formylanthranilate + H2O <=> Formate + Anthranilate (R00988, EC 3.5.1.9). Catalysed by arylformamidase: AFMID.
- Anthranilate <=> L-Kynurenine. L-Kynurenine + H2O <=> Anthranilate + L-Alanine (R00987, EC 3.7.1.3). Catalysed by kynureninase: KYNU.
- L-Kynurenine <=> 4-(2-Aminophenyl)-2,4-dioxobutanoate. L-Kynurenine + 2-Oxoglutarate <=> 4-(2-Aminophenyl)-2,4-dioxobutanoate + L-Glutamate (R01956, EC 2.6.1.7). Catalysed by kynurenine---oxoglutarate transaminase / cysteine-S-conjugate beta-lyase / glutamine---phenylpyruvate transaminase: KYAT1, KYAT3; kynurenine/2-aminoadipate aminotransferase: AADAT.
- 3-Hydroxyanthranilate <=> Cinnavalininate. 2 3-Hydroxyanthranilate + 4 Oxygen <=> Cinnavalininate + 2 Superoxide + 2 Hydrogen peroxide + 2 H+ (R02670, EC 1.11.1.6). Catalysed by catalase: CAT.
- Nicotinate D-ribonucleotide <=> Nicotinate. Nicotinate D-ribonucleotide + Diphosphate + ADP + Orthophosphate <=> Nicotinate + 5-Phospho-alpha-D-ribose 1-diphosphate + ATP + H2O + H+ (R01724, EC 6.3.4.21). Catalysed by nicotinate phosphoribosyltransferase: NAPRT (123585354).
- 1-Methylnicotinamide <=> N1-Methyl-4-pyridone-5-carboxamide. 1-Methylnicotinamide + Oxygen + H2O <=> N1-Methyl-4-pyridone-5-carboxamide + Hydrogen peroxide + H+ (R04085, EC 1.2.3.1). Catalysed by aldehyde oxidase: AOX1.
- 1-Methylnicotinamide <=> N1-Methyl-2-pyridone-5-carboxamide. 1-Methylnicotinamide + Oxygen + H2O <=> N1-Methyl-2-pyridone-5-carboxamide + Hydrogen peroxide + H+ (R08408, EC 1.2.3.1). Catalysed by aldehyde oxidase: AOX1.
- Nicotinate D-ribonucleotide <=> Deamino-NAD+. Deamino-NAD+ + H2O <=> AMP + Nicotinate D-ribonucleotide (R03004, EC 3.6.1.22, 3.6.1.9). Catalysed by ectonucleotide pyrophosphatase/phosphodiesterase family member 1/3: ENPP3, ENPP1; NAD+ diphosphatase: NUDT13 (123577383), NUDT12 (123609322).
- Nicotinate D-ribonucleotide <=> Nicotinate D-ribonucleoside. Nicotinate D-ribonucleotide + H2O <=> Nicotinate D-ribonucleoside + Orthophosphate (R03346, EC 3.1.3.5). Catalysed by 5'-nucleotidase: NT5C2, NT5DC4, NT5C1B, NT5C1A, NT5M, NT5C; 5'-nucleotidase: NT5E.
- Nicotinate D-ribonucleoside <=> Nicotinate. Nicotinate D-ribonucleoside + Orthophosphate <=> Nicotinate + alpha-D-Ribose 1-phosphate + H+ (R02295, EC 2.4.2.1). Catalysed by purine-nucleoside phosphorylase: PNP.
- Nicotinate D-ribonucleotide <=> Nicotinate D-ribonucleoside. Nicotinate D-ribonucleotide + ADP <=> Nicotinate D-ribonucleoside + ATP (R03347, EC 2.7.1.173). Catalysed by nicotinamide/nicotinate riboside kinase: NMRK1 (123593233).
- NAD+ <=> Nicotinamide. NAD+ + H2O <=> Nicotinamide + ADP-ribose (R00102, EC 3.2.2.6). Catalysed by ADP-ribosyl cyclase 1: CD38 (123596151); ADP-ribosyl cyclase 2: BST1 (123596152); NAD(+) hydrolase SARM1: SARM1 (123603270).
- NAD+ <=> NADP+. ATP + NAD+ <=> ADP + NADP+ (R00104, EC 2.7.1.23). Catalysed by NAD+ kinase: NADK2 (123577869), NADK (123597029).
- NAD+ <=> Nicotinamide. NAD+ + Histone N6-acetyl-L-lysine + H2O <=> Nicotinamide + Histone-L-lysine + O-Acetyl-ADP-ribose + H+ (R10633, EC 2.3.1.286). Catalysed by NAD-dependent protein deacetylase sirtuin 1: SIRT1 (123576587); NAD-dependent protein deacetylase sirtuin 2: SIRT2 (123578983); NAD-dependent protein deacetylase sirtuin 3: SIRT3 (123602175); NAD-dependent protein deacetylase/lipoamidase sirtuin 4: SIRT4 (123587995); NAD-dependent protein deacetylase sirtuin 5: SIRT5 (123608021); NAD-dependent protein deacetylase sirtuin 6: SIRT6 (123605121); NAD-dependent protein deacetylase sirtuin 7: SIRT7 (123604154).
- NAD+ <=> Nicotinamide. NAD+ + Protein N6-acetyl-L-lysine + H2O <=> Nicotinamide + Protein lysine + O-Acetyl-ADP-ribose + H+ (R10634, EC 2.3.1.286). Catalysed by NAD-dependent protein deacetylase sirtuin 1: SIRT1; NAD-dependent protein deacetylase sirtuin 2: SIRT2; NAD-dependent protein deacetylase sirtuin 3: SIRT3; NAD-dependent protein deacetylase/lipoamidase sirtuin 4: SIRT4; NAD-dependent protein deacetylase sirtuin 5: SIRT5; NAD-dependent protein deacetylase sirtuin 6: SIRT6; NAD-dependent protein deacetylase sirtuin 7: SIRT7.
- NAD+ <=> NADP+. NADPH + NAD+ + H+ <=> NADP+ + NADH + H+ (R13176, EC 7.1.1.1). Catalysed by proton-translocating NAD(P)+ transhydrogenase: NNT (123576942).
- dGDP <=> dGTP. dGTP + Pyruvate <=> dGDP + Phosphoenolpyruvate (R01858, EC 2.7.1.40). Catalysed by pyruvate kinase isozymes R/L: PKLR.
- dGDP <=> dGMP. ATP + dGMP <=> ADP + dGDP (R02090, EC 2.7.4.8). Catalysed by guanylate kinase: GUK1.
- dCDP <=> dCMP. ATP + dCMP <=> ADP + dCDP (R01665, EC 2.7.4.14). Catalysed by UMP-CMP kinase: CMPK1.
- dCDP <=> dCMP. dCDP + H2O <=> dCMP + Orthophosphate (R01667, EC 3.6.1.12). Catalysed by dCTP diphosphatase: DCTPP1.
- Links Enzyme N6-(lipoyl)lysine + 4-Methyl-2-oxopentanoate and [Dihydrolipoyllysine-residue (2-methylpropanoyl)transferase] S-(3-methylbutanoyl)dihydrolipoyllysine. 4-Methyl-2-oxopentanoate + Enzyme N6-(lipoyl)lysine <=> [Dihydrolipoyllysine-residue (2-methylpropanoyl)transferase] S-(3-methylbutanoyl)dihydrolipoyllysine + CO2 (R01702, EC 1.2.4.4). Catalysed by 2-oxoisovalerate dehydrogenase E1 component subunit alpha: BCKDHA; 2-oxoisovalerate dehydrogenase E1 component subunit beta: BCKDHB.
- L-Arginine <=> N(omega)-Hydroxyarginine. L-Arginine + Oxygen + NADPH + H+ <=> N(omega)-Hydroxyarginine + NADP+ + H2O (R00558, EC 1.14.13.39). Catalysed by nitric-oxide synthase, brain: NOS1 (123587304); nitric-oxide synthase, inducible: NOS2 (123603284); nitric-oxide synthase, endothelial: NOS3 (123607114).
- N(omega)-Hydroxyarginine <=> Nitric oxide. NADPH + 2 N(omega)-Hydroxyarginine + 2 Oxygen + H+ <=> NADP+ + 2 Nitric oxide + 2 L-Citrulline + 2 H2O (R00111, EC 1.14.13.39). Catalysed by nitric-oxide synthase, brain: NOS1; nitric-oxide synthase, inducible: NOS2; nitric-oxide synthase, endothelial: NOS3.
- 4-Guanidinobutanoate <=> 4-Aminobutanoate. L-Arginine + 4-Aminobutanoate <=> L-Ornithine + 4-Guanidinobutanoate (R01989, EC 2.1.4.1). Catalysed by glycine amidinotransferase: GATM.
- 4-Aminobutanoate <=> Homocarnosine. ATP + L-Histidine + 4-Aminobutanoate <=> ADP + Orthophosphate + Homocarnosine (R01991, EC 6.3.2.11). Catalysed by carnosine synthase: CARNS1.
- 4-Aminobutanoate <=> Homocarnosine. Homocarnosine + H2O <=> 4-Aminobutanoate + L-Histidine (R01992, EC 3.4.13.18, 3.4.13.20). Catalysed by beta-Ala-His dipeptidase: CNDP1; cytosolic nonspecific dipeptidase: CNDP2.
- 4-Guanidinobutanoate <=> 4-Aminobutanoate. 4-Guanidinobutanoate + H2O <=> 4-Aminobutanoate + Urea (R01990, EC 3.5.3.7). Catalysed by taurocyamine/4-guanidinobutanoate/3-guanidinopropanoate hydrolase: AGMAT (123597227).
- D-Arginine <=> 5-Guanidino-2-oxopentanoate. D-Arginine + H2O + Oxygen <=> 5-Guanidino-2-oxopentanoate + Ammonia + Hydrogen peroxide (R02923, EC 1.4.3.3). Catalysed by D-amino-acid oxidase: DAO.
- L-Citrulline <=> L-Arginine. 2 L-Arginine + 4 Oxygen + 3 NADPH + 3 H+ <=> 2 Nitric oxide + 2 L-Citrulline + 3 NADP+ + 4 H2O (R00557, EC 1.14.13.39). Catalysed by nitric-oxide synthase, brain: NOS1; nitric-oxide synthase, inducible: NOS2; nitric-oxide synthase, endothelial: NOS3.
- Pyridoxal phosphate <=> Pyridoxamine phosphate. Pyridoxamine phosphate + H2O + Oxygen <=> Pyridoxal phosphate + Ammonia + Hydrogen peroxide (R00277, EC 1.4.3.5). Catalysed by pyridoxamine 5'-phosphate oxidase: PNPO.
- Pyridoxamine phosphate <=> Pyridoxamine. ATP + Pyridoxamine <=> ADP + Pyridoxamine phosphate (R02493, EC 2.7.1.35). Catalysed by pyridoxine kinase: PDXK.
- Pyridoxamine phosphate <=> Pyridoxamine. Pyridoxamine + Orthophosphate <=> Pyridoxamine phosphate + H2O (R02494, EC 3.1.3.74). Catalysed by pyridoxal phosphatase: PDXP; pyridoxal phosphate phosphatase PHOSPHO2: PHOSPHO2.
- D-Gluconic acid <=> D-Glucono-1,5-lactone. D-Glucono-1,5-lactone + H2O <=> D-Gluconic acid (R01519, EC 3.1.1.17). Catalysed by gluconolactonase: RGN.
- D-Gluconic acid <=> 6-Phospho-D-gluconate. ATP + D-Gluconic acid <=> ADP + 6-Phospho-D-gluconate (R01737, EC 2.7.1.12). Catalysed by gluconokinase: IDNK (123593496).
- Tryptamine <=> Indole-3-acetaldehyde. Tryptamine + H2O + Oxygen <=> Indole-3-acetaldehyde + Ammonia + Hydrogen peroxide (R02173, EC 1.4.3.22, 1.4.3.4). Catalysed by monoamine oxidase: MAOB, MAOA; diamine oxidase: AOC1 (123607111).
- Pregnenolone <=> 3beta-Hydroxypregn-5-en-20-one sulfate. Pregnenolone + Sulfate <=> 3beta-Hydroxypregn-5-en-20-one sulfate + H2O (R08942, EC 3.1.6.2). Catalysed by steryl-sulfatase: STS.
- Pregnenolone <=> 3beta-Hydroxypregn-5-en-20-one sulfate. Pregnenolone + 3'-Phosphoadenylyl sulfate <=> 3beta-Hydroxypregn-5-en-20-one sulfate + Adenosine 3',5'-bisphosphate (R08978, EC 2.8.2.2). Catalysed by alcohol sulfotransferase: SULT2B1.
- 17alpha-Hydroxyprogesterone <=> Androstenedione. 17alpha-Hydroxyprogesterone + [Reduced NADPH---hemoprotein reductase] + Oxygen <=> Androstenedione + Acetate + [Oxidized NADPH---hemoprotein reductase] + H2O (R08518, EC 1.14.14.32). Catalysed by steroid 17alpha-monooxygenase / 17alpha-hydroxyprogesterone deacetylase: 123577016.
- 11beta-Hydroxyandrost-4-ene-3,17-dione <=> Adrenosterone. 11beta-Hydroxyandrost-4-ene-3,17-dione + NADP+ <=> Adrenosterone + NADPH + H+ (R04758, EC 1.1.1.146). Catalysed by corticosteroid 11-beta-dehydrogenase isozyme 1: HSD11B1, HSD11B1L.
- Androstenedione <=> 5alpha-Androstane-3,17-dione. 5alpha-Androstane-3,17-dione + NADP+ <=> Androstenedione + NADPH + H+ (R10242, EC 1.3.1.22). Catalysed by 3-oxo-5-alpha-steroid 4-dehydrogenase 1: SRD5A1; 3-oxo-5-alpha-steroid 4-dehydrogenase 2: SRD5A2; 3-oxo-5-alpha-steroid 4-dehydrogenase 3 / polyprenol reductase: SRD5A3.
- 5alpha-Androstane-3,17-dione <=> Dihydrotestosterone. 5alpha-Androstane-3,17-dione + NADPH + H+ <=> Dihydrotestosterone + NADP+ (R13220, EC 1.1.1.51, 1.1.1.64). Catalysed by aldo-keto reductase family 1 member C3: 123591606; testosterone 17beta-dehydrogenase (NADP+): HSD17B3.
- 5alpha-Androstane-3,17-dione <=> Dihydrotestosterone. 5alpha-Androstane-3,17-dione + NADH + H+ <=> Dihydrotestosterone + NAD+ (R13221, EC 1.1.1.51). Catalysed by aldo-keto reductase family 1 member C3: 123591606.
- Androsterone <=> 5alpha-Androstane-3,17-dione. Androsterone + NAD+ <=> 5alpha-Androstane-3,17-dione + NADH + H+ (R02476, EC 1.1.1.239, 1.1.1.-). Catalysed by 17beta-estradiol 17-dehydrogenase / all-trans-retinol dehydrogenase (NAD+) / 3alpha(17beta)-hydroxysteroid dehydrogenase (NAD+): HSD17B6; 11-cis-retinol dehydrogenase / 3alpha-hydroxysteroid dehydrogenase: RDH5.
- Progesterone <=> 5beta-Pregnane-3,20-dione. 5beta-Pregnane-3,20-dione + Acceptor <=> Progesterone + Reduced acceptor (R02215, EC 1.3.99.6). Catalysed by 3-oxo-5-beta-steroid 4-dehydrogenase: AKR1D1.
- 11beta-Hydroxyprogesterone <=> Corticosterone. 11beta-Hydroxyprogesterone + [Reduced NADPH---hemoprotein reductase] + Oxygen <=> Corticosterone + [Oxidized NADPH---hemoprotein reductase] + H2O (R03849, EC 1.14.14.16). Catalysed by steroid 21-monooxygenase: 123608177.
- Progesterone <=> 5beta-Pregnane-3,20-dione. Progesterone + NADPH + H+ <=> 5beta-Pregnane-3,20-dione + NADP+ (R02219, EC 1.3.1.3). Catalysed by 3-oxo-5-beta-steroid 4-dehydrogenase: AKR1D1.
- Dehydroepiandrosterone <=> Dehydroepiandrosterone sulfate. Dehydroepiandrosterone sulfate + H2O <=> Dehydroepiandrosterone + Sulfate (R03404, EC 3.1.6.2). Catalysed by steryl-sulfatase: STS.
- Dehydroepiandrosterone <=> Dehydroepiandrosterone sulfate. 3'-Phosphoadenylyl sulfate + Dehydroepiandrosterone <=> Adenosine 3',5'-bisphosphate + Dehydroepiandrosterone sulfate (R03405, EC 2.8.2.2). Catalysed by alcohol sulfotransferase: SULT2B1.
- Estrone <=> Estradiol-17beta. Estradiol-17beta + NAD+ <=> Estrone + NADH + H+ (R02352, EC 1.1.1.51, 1.1.1.62). Catalysed by 17beta-estradiol 17-dehydrogenase: HSD17B1 (123603737); aldo-keto reductase family 1 member C3: 123591606; 17beta-estradiol 17-dehydrogenase / very-long-chain 3-oxoacyl-CoA reductase: HSD17B12 (123601614); 17beta-estradiol 17-dehydrogenase / 3alpha(17beta)-hydroxysteroid dehydrogenase (NAD+): HSD17B2; 17beta-estradiol 17-dehydrogenase / all-trans-retinol dehydrogenase (NAD+) / 3alpha(17beta)-hydroxysteroid dehydrogenase (NAD+): HSD17B6; 17beta-estradiol 17-dehydrogenase / 3alpha(17beta)-hydroxysteroid dehydrogenase (NAD+) / 3-oxoacyl-[acyl-carrier protein] reductase alpha subunit: HSD17B8; 17beta-estradiol 17-dehydrogenase / 3beta-hydroxysteroid 3-dehydrogenase: HSD17B7.
- Estradiol-17beta <=> 19-Oxotestosterone. 19-Oxotestosterone + Oxygen + [Reduced NADPH---hemoprotein reductase] <=> Estradiol-17beta + Formate + [Oxidized NADPH---hemoprotein reductase] + H2O (R03087, EC 1.14.14.14). Catalysed by aromatase: 123583023.
- 19-Oxotestosterone <=> 19-Hydroxytestosterone. 19-Hydroxytestosterone + [Reduced NADPH---hemoprotein reductase] + Oxygen <=> 19-Oxotestosterone + [Oxidized NADPH---hemoprotein reductase] + 2 H2O (R04761, EC 1.14.14.14). Catalysed by aromatase: 123583023.
- 19-Hydroxytestosterone <=> Testosterone. Testosterone + [Reduced NADPH---hemoprotein reductase] + Oxygen <=> 19-Hydroxytestosterone + [Oxidized NADPH---hemoprotein reductase] + H2O (R02501, EC 1.14.14.14). Catalysed by aromatase: 123583023.
- Testosterone <=> Androstenediol. Testosterone + H+ + NADH <=> Androstenediol + NAD+ (R02499, EC 1.1.1.145, 5.3.3.1). Catalysed by 3beta-hydroxy-Delta5-steroid dehydrogenase / steroid Delta-isomerase: 123598559.
- Androstenediol <=> Dehydroepiandrosterone. Androstenediol + NAD+ <=> Dehydroepiandrosterone + NADH + H+ (R03406, EC 1.1.1.51). Catalysed by aldo-keto reductase family 1 member C3: 123591606.
- Androstenediol <=> Dehydroepiandrosterone. Androstenediol + NADP+ <=> Dehydroepiandrosterone + NADPH + H+ (R03407, EC 1.1.1.51). Catalysed by aldo-keto reductase family 1 member C3: 123591606.
- Estradiol-17beta <=> Estriol. Estradiol-17beta + H+ + Oxygen + NADPH <=> Estriol + NADP+ + H2O (R03089, EC 1.14.14.1). Catalysed by cytochrome P450 family 1 subfamily A1: 123582712.
- Estriol <=> 16alpha-Hydroxyestrone. Estriol + NAD+ <=> 16alpha-Hydroxyestrone + NADH + H+ (R04681, EC 1.1.1.62). Catalysed by 17beta-estradiol 17-dehydrogenase: HSD17B1; 17beta-estradiol 17-dehydrogenase / very-long-chain 3-oxoacyl-CoA reductase: HSD17B12; 17beta-estradiol 17-dehydrogenase / 3alpha(17beta)-hydroxysteroid dehydrogenase (NAD+): HSD17B2; 17beta-estradiol 17-dehydrogenase / all-trans-retinol dehydrogenase (NAD+) / 3alpha(17beta)-hydroxysteroid dehydrogenase (NAD+): HSD17B6; 17beta-estradiol 17-dehydrogenase / 3alpha(17beta)-hydroxysteroid dehydrogenase (NAD+) / 3-oxoacyl-[acyl-carrier protein] reductase alpha subunit: HSD17B8; 17beta-estradiol 17-dehydrogenase / 3beta-hydroxysteroid 3-dehydrogenase: HSD17B7.
- Estriol <=> 16alpha-Hydroxyestrone. Estriol + NADP+ <=> 16alpha-Hydroxyestrone + NADPH + H+ (R04682, EC 1.1.1.62). Catalysed by 17beta-estradiol 17-dehydrogenase: HSD17B1; 17beta-estradiol 17-dehydrogenase / very-long-chain 3-oxoacyl-CoA reductase: HSD17B12; 17beta-estradiol 17-dehydrogenase / 3alpha(17beta)-hydroxysteroid dehydrogenase (NAD+): HSD17B2; 17beta-estradiol 17-dehydrogenase / all-trans-retinol dehydrogenase (NAD+) / 3alpha(17beta)-hydroxysteroid dehydrogenase (NAD+): HSD17B6; 17beta-estradiol 17-dehydrogenase / 3alpha(17beta)-hydroxysteroid dehydrogenase (NAD+) / 3-oxoacyl-[acyl-carrier protein] reductase alpha subunit: HSD17B8; 17beta-estradiol 17-dehydrogenase / 3beta-hydroxysteroid 3-dehydrogenase: HSD17B7.
- Estrone <=> Estradiol-17beta. Estradiol-17beta + NADP+ <=> Estrone + NADPH + H+ (R02353, EC 1.1.1.51, 1.1.1.62). Catalysed by 17beta-estradiol 17-dehydrogenase: HSD17B1; aldo-keto reductase family 1 member C3: 123591606; 17beta-estradiol 17-dehydrogenase / very-long-chain 3-oxoacyl-CoA reductase: HSD17B12; 17beta-estradiol 17-dehydrogenase / 3alpha(17beta)-hydroxysteroid dehydrogenase (NAD+): HSD17B2; 17beta-estradiol 17-dehydrogenase / all-trans-retinol dehydrogenase (NAD+) / 3alpha(17beta)-hydroxysteroid dehydrogenase (NAD+): HSD17B6; 17beta-estradiol 17-dehydrogenase / 3alpha(17beta)-hydroxysteroid dehydrogenase (NAD+) / 3-oxoacyl-[acyl-carrier protein] reductase alpha subunit: HSD17B8; 17beta-estradiol 17-dehydrogenase / 3beta-hydroxysteroid 3-dehydrogenase: HSD17B7.
- Thymidine <=> dTMP. ATP + Thymidine <=> ADP + dTMP (R01567, EC 2.7.1.21). Catalysed by thymidine kinase: TK2 (123579263), TK1 (123604613).
- dTMP <=> dTDP. dTDP + H2O <=> dTMP + Orthophosphate (R02092, EC 3.6.1.5). Catalysed by apyrase: ENTPD3, ENTPD1, ENTPD8.
- dTDP <=> dTTP. dTTP + H2O <=> dTDP + Orthophosphate (R02095, EC 3.6.1.5). Catalysed by apyrase: ENTPD3, ENTPD1, ENTPD8.
- dTTP <=> dTMP. dTTP + H2O <=> dTMP + Diphosphate (R11323, EC 3.6.1.9, 3.6.1.-). Catalysed by ectonucleotide pyrophosphatase/phosphodiesterase family member 1/3: ENPP3, ENPP1; putative bifunctional nucleoside triphosphate pyrophosphatase / methyltransferase: ASMTL.
- Thymidine <=> dTMP. dTMP + H2O <=> Thymidine + Orthophosphate (R01569, EC 3.1.3.5, 3.1.3.89). Catalysed by 5'-nucleotidase: NT5C2, NT5DC4, NT5C1B, NT5C1A, NT5M, NT5C; 5'-deoxynucleotidase: HDDC2; 5'-nucleotidase: NT5E.
- iGb3-Cer + UDP-N-acetyl-D-galactosamine <=> iGb4-Cer. UDP-N-acetyl-D-galactosamine + iGb3-Cer <=> UDP + iGb4-Cer (R11321, EC 2.4.1.79). Catalysed by galactosylgalactosylglucosylceramide beta-D-acetylgalactosaminyltransferase: B3GALNT1.
- iGb4-Cer + UDP-N-acetyl-D-galactosamine <=> (Gal)2 (GalNAc)2 (Glc)1 (Cer)1. UDP-N-acetyl-D-galactosamine + iGb4-Cer <=> UDP + G02977 (R11322, EC 2.4.1.88). Catalysed by globoside alpha-N-acetylgalactosaminyltransferase: GBGT1 (123592426).
- Thomsen-Friedenreich antigen <=> Sialyl T antigen. CMP-N-acetylneuraminate + Thomsen-Friedenreich antigen <=> CMP + Sialyl T antigen (R05913, EC 2.4.3.4). Catalysed by beta-galactoside alpha-2,3-sialyltransferase (sialyltransferase 4A): ST3GAL1 (123585428); beta-galactoside alpha-2,3-sialyltransferase (sialyltransferase 4B): ST3GAL2 (123579435).
- Sialyl T antigen <=> (Gal)1 (GalNAc)1 (Neu5Ac)2 (Ser/Thr)1. CMP-N-acetylneuraminate + Sialyl T antigen <=> CMP + G00027 (R05914, EC 2.4.3.3, 2.4.3.7). Catalysed by N-acetylgalactosaminide alpha-2,6-sialyltransferase (sialyltransferase 7C): ST6GALNAC3 (123598089); N-acetylgalactosaminide alpha-2,6-sialyltransferase (sialyltransferase 7D): ST6GALNAC4 (123593188); alpha-N-acetylgalactosaminide alpha-2,6-sialyltransferase (sialyltransferase 7A): ST6GALNAC1 (123604058); alpha-N-acetylgalactosaminide alpha-2,6-sialyltransferase (sialyltransferase 7B): ST6GALNAC2 (123604052).
- (GalNAc)1 (GlcNAc)1 (Ser/Thr)1 <=> (Gal)1 (GalNAc)1 (GlcNAc)1 (Ser/Thr)1. UDP-D-galactose + G00031 <=> UDP + G00032 (R07628, EC 2.4.1.-). Catalysed by beta-1,4-galactosyltransferase 5: B4GALT5.
- Biotin <=> Biotinyl-5'-AMP. ATP + Biotin <=> Diphosphate + Biotinyl-5'-AMP (R01074, EC 6.3.4.10, 6.3.4.11, 6.3.4.15, 6.3.4.9). Catalysed by biotin---protein ligase: HLCS (123610592).
